One subsystem of CFT073 (PaulineGHG/aucomana), a genome-scale metabolic model of an organism or community that the file does not name: 5 reactions and 5 genes.

1. Phosphoribosylaminoimidazole carboxylase
   5-amino-1-(5-phospho-D-ribosyl)imidazole-4-carboxylate + 2 H+ ⇌ 5-amino-1-(5-phospho-β-D-ribosyl)imidazole + CO2  (cytosol)
   Genes: (c0636) or (c0637)

2. IMP 1,2-hydrolase (decyclizing)
   IMP + H2O ⇌ 5-formamido-1-(5-phospho-D-ribosyl)-imidazole-4-carboxamide  (cytosol)
   Genes: c4964

3. 10-Formyltetrahydrofolate:5'-phosphoribosyl-5-amino-4-
   an N10-formyltetrahydrofolate + 5-amino-1-(5-phospho-D-ribosyl)imidazole-4-carboxamide ⇌ a tetrahydrofolate + 5-formamido-1-(5-phospho-D-ribosyl)-imidazole-4-carboxamide  (cytosol)
   Genes: c4964

4. Phosphoribosylaminoimidazole-succinocarboxamide synthase
   ATP + L-aspartate + 5-amino-1-(5-phospho-D-ribosyl)imidazole-4-carboxylate → H+ + ADP + phosphate + 5'-phosphoribosyl-4-(N-succinocarboxamide)-5-aminoimidazole  (cytosol)
   Genes: c3004

5. Adenylosuccinate lyase
   5'-phosphoribosyl-4-(N-succinocarboxamide)-5-aminoimidazole ⇌ 5-amino-1-(5-phospho-D-ribosyl)imidazole-4-carboxamide + fumarate  (cytosol)
   Genes: c1510

Genes: c1510, c4964, c0636, c0637, c3004

Subsystem: inosine-5'-phosphate biosynthesis II